Galactose metabolism - Taylorella equigenitalis MCE9
KEGG pathway teq00052
Organism: Taylorella equigenitalis MCE9 (Prokaryotes > Bacteria > Betaproteobacteria > Taylorella)
The steps and any description are KEGG's general ones. This genome's genes are matched to them by orthology.
Only part of this genome's gene assignments is listed here.
Class: Metabolism > Carbohydrate metabolism

## Reactions
D-Glucose 1-phosphate <=> UDP-glucose. UTP + D-Glucose 1-phosphate <=> Diphosphate + UDP-glucose (R00289, EC 2.7.7.9). Catalysed by UTP--glucose-1-phosphate uridylyltransferase: TEQUI_0261.
D-Glucose 1-phosphate <=> alpha-D-Glucose 6-phosphate (R00959, EC 5.4.2.2). Catalysed by phosphomannomutase / phosphoglucomutase: TEQUI_0943.
